Cardiolipin Biosynthesis CL(16:0/22:5(7Z,10Z,13Z,16Z,19Z)/18:2(9Z,12Z)/22:5(4Z,7Z,10Z,13Z,16Z)) (SMP0077619, PW078635)

Organism: Bos taurus
Category: Metabolic

Description
Cardiolipin (CL) is an important component of the inner mitochondrial membrane where it constitutes about 20% of the total lipid composition. It is essential for the optimal function of numerous enzymes that are involved in mitochondrial energy metabolism. (Wikipedia) Cardiolipin biosynthesis occurs mainly in the mitochondria, but there also exists an alternative synthesis route for CDP-diacylglycerol that takes place in the endoplasmic reticulum. This second route may supplement this pathway. All membrane-localized enzymes are coloured dark green in the image. First, dihydroxyacetone phosphate (or glycerone phosphate) from glycolysis is used by the cytosolic enzyme glycerol-3-phosphate dehydrogenase [NAD(+)] to synthesize sn-glycerol 3-phosphate. Second, the mitochondrial outer membrane enzyme glycerol-3-phosphate acyltransferase esterifies an acyl-group to the sn-1 position of sn-glycerol 3-phosphate to form 1-acyl-sn-glycerol 3-phosphate (lysophosphatidic acid or LPA). Third, the enzyme 1-acyl-sn-glycerol-3-phosphate acyltransferase converts LPA into phosphatidic acid (PA or 1,2-diacyl-sn-glycerol 3-phosphate) by esterifying an acyl-group to the sn-2 position of the glycerol backbone. PA is then transferred to the inner mitochondrial membrane to continue cardiolipin synthesis. Fourth, magnesium-dependent phosphatidate cytidylyltransferase catalyzes the conversion of PA into CDP-diacylglycerol. Fifth, CDP-diacylglycerol--glycerol-3-phosphate 3-phosphatidyltransferase synthesizes phosphatidylglycerophosphate (PGP). Sixth, phosphatidylglycerophosphatase and protein-tyrosine phosphatase dephosphorylates PGP to form phosphatidylglycerol (PG). Last, cardiolipin synthase catalyzes the synthesis of cardiolipin by transferring a phosphatidyl group from a second CDP-diacylglycerol to PG. It requires a divalent metal cation cofactor.

Steps
1. NADH + Dihydroxyacetone phosphate + Hydrogen Ion => NAD + Glycerol 3-phosphate; enzyme: Glycerol-3-phosphate dehydrogenase [NAD(+)], cytoplasmic (GPD1)
2. Palmityl-CoA + Glycerol 3-phosphate => Coenzyme A + LPA(16:0/0:0); enzyme: Dihydroxyacetone phosphate acyltransferase (GNPAT)
3. Clupanodonoyl-CoA + LPA(16:0/0:0) => Coenzyme A + PA(16:0/22:5(7Z,10Z,13Z,16Z,19Z)); enzyme: 1-acyl-sn-glycerol-3-phosphate acyltransferase delta (AGPAT4)
4. Transport: PA(16:0/22:5(7Z,10Z,13Z,16Z,19Z)) [Mitochondrial Outer Membrane] => PA(16:0/22:5(7Z,10Z,13Z,16Z,19Z)) [Mitochondrial Inner Membrane]
5. PA(16:0/22:5(7Z,10Z,13Z,16Z,19Z)) + Cytidine triphosphate => CDP-DG(16:0/22:5(7Z,10Z,13Z,16Z,19Z)) + Pyrophosphate; enzyme: Phosphatidate cytidylyltransferase 2 (CDS2); EC 2.7.7.41
6. CDP-DG(16:0/22:5(7Z,10Z,13Z,16Z,19Z)) + Glycerol 3-phosphate => Cytidine monophosphate + PGP(16:0/22:5(7Z,10Z,13Z,16Z,19Z)); enzyme: CDP-diacylglycerol--glycerol-3-phosphate 3-phosphatidyltransferase, mitochondrial (PGS1); EC 2.7.8.5
7. Water + PGP(16:0/22:5(7Z,10Z,13Z,16Z,19Z)) => PG(16:0/22:5(7Z,10Z,13Z,16Z,19Z)) + Phosphate; enzyme: Protein tyrosine phosphatase, mitochondrial 1 (PTPMT1)
8. CDP-DG(18:2(9Z,12Z)/22:5(4Z,7Z,10Z,13Z,16Z)) + PG(16:0/22:5(7Z,10Z,13Z,16Z,19Z)) => Cytidine monophosphate + CL(16:0/22:5(7Z,10Z,13Z,16Z,19Z)/18:2(9Z,12Z)/22:5(4Z,7Z,10Z,13Z,16Z)); enzyme: CRLS1 protein (CRLS1)

Linked pathways
Glycolysis via Dihydroxyacetone phosphate

Proteins
Glycerol-3-phosphate dehydrogenase [NAD(+)], cytoplasmic (GPD1, Q5EA88); Phosphatidate cytidylyltransferase 2 (CDS2, A0JNC1); Dihydroxyacetone phosphate acyltransferase (GNPAT, A4IF87); CDP-diacylglycerol--glycerol-3-phosphate 3-phosphatidyltransferase, mitochondrial (PGS1, Q2KJ28); CRLS1 protein (CRLS1, A5PJS7); Protein tyrosine phosphatase, mitochondrial 1 (PTPMT1, Q2NKZ7); 1-acyl-sn-glycerol-3-phosphate acyltransferase delta (AGPAT4, Q5E9R2)

Metabolites
CDP-DG(16:0/22:5(7Z,10Z,13Z,16Z,19Z)); CDP-DG(18:2(9Z,12Z)/22:5(4Z,7Z,10Z,13Z,16Z)); CL(16:0/22:5(7Z,10Z,13Z,16Z,19Z)/18:2(9Z,12Z)/22:5(4Z,7Z,10Z,13Z,16Z)); Clupanodonoyl-CoA; Coenzyme A; Cytidine monophosphate; Cytidine triphosphate; Dihydroxyacetone phosphate; Glycerol 3-phosphate; Hydrogen Ion; LPA(16:0/0:0); NAD; NADH; PA(16:0/22:5(7Z,10Z,13Z,16Z,19Z)); PG(16:0/22:5(7Z,10Z,13Z,16Z,19Z)); PGP(16:0/22:5(7Z,10Z,13Z,16Z,19Z)); Palmityl-CoA; Phosphate; Pyrophosphate; Water